mannitol cycle in an organism or community that the file does not name
Subsystem of LF82 (PaulineGHG/aucomana), a genome-scale metabolic model of an organism or community that the file does not name. It holds 3 reactions and 4 genes.

reaction | equation | compartment | EC | gene rule | PMID
MANNPDEHYDROG-RXN: Mannitol-1-phosphate 5-dehydrogenase | D-mannitol 1-phosphate + NAD+ <=> H+ + β-D-fructofuranose 6-phosphate + NADH | cytosol | - | LF82_1407 | -
RXN-14515 | keto-D-fructose => β-D-fructofuranose | cytosol | - | - | -
FRUCTOKINASE-RXN: ATP:D-fructose 6-phosphotransferase | β-D-fructofuranose + ATP => H+ + β-D-fructofuranose 6-phosphate + ADP | cytosol | - | (LF82_1256) or (LF82_523 and LF82_517) or (LF82_517) or (LF82_523) | -